AGORA2 Escherichia coli KTE89: Others
Organism: Escherichia coli KTE89
5 reactions and 7 genes.

- L-Carnitinyl-CoA <-> crotonobetainyl-CoA + H2O in the cytosol. Carnityl-CoA dehydratse (EC 4.2.1.149), encoded by WP_001560747.1 or A1W9_RS00830. MetaNetX MNXR20191.
- 2,3-Dihydroxybenzoate + ATP + H+ -> (2,3-Dihydroxybenzoyl)adenylate + Diphosphate in the cytosol. 2,3-dihydroxybenzoate adenylate synthase (EC 2.7.7.58), encoded by A1W9_RS20950. MetaNetX MNXR1543.
- NADP+ + Protein dithiol <-> H+ + NADPH + Protein disulfide in the cytosol. NADPH protein-disulfide oxidoreductase, encoded by A1W9_RS02505. MetaNetX MNXR7442.
- ATP + Dephospho-CoA + H+ <-> Adenine + 2-(5-triphosphoribosyl)-3-dephospho-CoA in the cytosol. triphosphoribosyl-dephospho-CoA synthase, encoded by WP_001295473.1 or A1W9_RS11480.
- H2O + Peptide-L-methionine + Oxidized thioredoxin <-> Peptide-L-methionine (R)-S-oxide + Reduced thioredoxin in the cytosol. Peptide-methionine thioredoxin-disulfide S-oxidoreductase, encoded by A1W9_RS15170. MetaNetX MNXR85179.

Genes: WP_001560747.1, A1W9_RS00830, A1W9_RS20950, A1W9_RS02505, WP_001295473.1, A1W9_RS11480, A1W9_RS15170